Purine metabolism in Paucilactobacillus oligofermentans DSM 15707 = LMG 22743
Subsystem of Lactobacillus oligofermentans DSM 15707 = LMG 22743 (Tjmoutinho/Lactobacillus), a genome-scale metabolic model of Paucilactobacillus oligofermentans DSM 15707 = LMG 22743. It holds 52 reactions and 39 genes.
The model file names no subsystems; reactions are grouped by the subsystem or pathway that their identifiers have in BiGG, VMH, KEGG or MetaCyc, so a group may be only a fragment of its pathway.

reaction | equation | compartment | EC | gene rule | PMID
rxn00062_c: ATP phosphohydrolase (protein-secreting) | H2O + ATP => ADP + Phosphate + H+ | cytosol | 3.6.1.15, 3.6.1.3, 3.6.1.5 | 1423778_._4_._peg_._89 or 1423778_._4_._peg_._919 | -
rxn01358_c: inosine:phosphate alpha-D-ribosyltransferase | Phosphate + Inosine <=> HYXN + Ribose 1-phosphate | cytosol | 2.4.2.1, 2.4.2.15 | 1423778_._4_._peg_._108 | -
rxn00836_c: IMP:diphosphate phospho-D-ribosyltransferase | PRPP + HYXN => PPi + H+ + IMP | cytosol | 2.4.2.8 | 1423778_._4_._peg_._35 | -
rxn00837_c: inosine-5'-phosphate:NADP+ oxidoreductase (aminating) | NADP + NH3 + IMP <=> NADPH + 2 H+ + GMP | cytosol | 1.6.6.8, 1.7.1.7 | 1423778_._4_._peg_._1375 | -
rxn00239_c: ATP:GMP phosphotransferase | ATP + H+ + GMP <=> ADP + GDP | cytosol | 2.7.4.8 | (1423778_._4_._peg_._1755 or 1423778_._4_._peg_._941) or (1423778_._4_._peg_._1755 or 1423778_._4_._peg_._941) | -
rxn00838_c: IMP:L-aspartate ligase (GDP-forming) | GTP + L-Aspartate + IMP => Phosphate + GDP + 2 H+ + Adenylosuccinate | cytosol | 6.3.4.4 | 1423778_._4_._peg_._1376 | -
rxn00800_c: N6-(1,2-dicarboxyethyl)AMP AMP-lyase (fumarate-forming) | Adenylosuccinate <=> AMP + Fumarate | cytosol | 4.3.2.2 | 1423778_._4_._peg_._1377 or 1423778_._4_._peg_._1377 | -
rxn03136_c: 1-(5'-Phosphoribosyl)-5-amino-4-(N-succinocarboxamide)-imidazole AMP-lyase | SAICAR <=> H+ + Fumarate + AICAR | cytosol | 4.3.2.2 | 1423778_._4_._peg_._1377 or 1423778_._4_._peg_._1377 | -
rxn03137_c: 10-Formyltetrahydrofolate:5'-phosphoribosyl-5-amino-4-imidazolecarboxamide formyltransferase | 10-Formyltetrahydrofolate + AICAR <=> Tetrahydrofolate + FAICAR | cytosol | 2.1.2.3 | 1423778_._4_._peg_._1029 and 1423778_._4_._peg_._1029 | -
rxn03004_c: 10-Formyltetrahydrofolate:5'-phosphoribosylglycinamide formyltransferase | 10-Formyltetrahydrofolate + GAR <=> H+ + Tetrahydrofolate + N-Formyl-GAR | cytosol | 2.1.2.2 | 1423778_._4_._peg_._1030 or 1423778_._4_._peg_._1030 | -
rxn03084_c: 5'-Phosphoribosylformylglycinamide:L-glutamine amido-ligase (ADP-forming) | H2O + ATP + L-Glutamine + N-Formyl-GAR => ADP + Phosphate + L-Glutamate + H+ + 5'-Phosphoribosylformylglycinamidine | cytosol | 6.3.5.3 | 1423778_._4_._peg_._1033 and 1423778_._4_._peg_._1034 and 1423778_._4_._peg_._1035 | -
rxn02937_c: 2-(Formamido)-N1-(5-phosphoribosyl)acetamidine cyclo-ligase (ADP-forming) | ATP + 5'-Phosphoribosylformylglycinamidine <=> ADP + Phosphate + H+ + AIR | cytosol | 6.3.3.1 | 1423778_._4_._peg_._1031 or 1423778_._4_._peg_._1031 | -
rxn00832_c: IMP 1,2-hydrolase (decyclizing) | H2O + IMP <=> FAICAR | cytosol | 2.1.2.3, 3.5.4.10 | 1423778_._4_._peg_._1029 and 1423778_._4_._peg_._1029 | -
rxn00834_c: IMP:NAD+ oxidoreductase | H2O + NAD + IMP <=> NADH + H+ + XMP | cytosol | 1.1.1.205 | 1423778_._4_._peg_._150 | -
rxn01299_c: Inosine ribohydrolase | H2O + Inosine <=> D-Ribose + HYXN | cytosol | 3.2.2.1, 3.2.2.2, 3.2.2.8 | 1423778_._4_._peg_._1004 | -
rxn00927_c: Adenosine ribohydrolase | H2O + Adenosine <=> D-Ribose + Adenine | cytosol | 3.2.2.1, 3.2.2.7, 3.2.2.8 | 1423778_._4_._peg_._1004 | -
rxn01545_c: Xanthosine ribohydrolase | H2O + Xanthosine <=> D-Ribose + XAN | cytosol | 3.2.2.1, 3.2.2.8 | 1423778_._4_._peg_._1004 | -
rxn01226_c: Guanosine ribohydrolase | H2O + Guanosine <=> D-Ribose + Guanine | cytosol | 3.2.2.1, 3.2.2.8 | 1423778_._4_._peg_._1004 | -
rxn01548_c: guanosine:phosphate alpha-D-ribosyltransferase | Phosphate + Guanosine <=> Guanine + Ribose 1-phosphate | cytosol | 2.4.2.1, 2.4.2.15 | 1423778_._4_._peg_._108 | -
rxn00915_c: GMP:diphosphate 5-phospho-alpha-D-ribosyltransferase | PRPP + Guanine => PPi + H+ + GMP | cytosol | 2.4.2.22, 2.4.2.7, 2.4.2.8 | 1423778_._4_._peg_._35 | -
rxn01446_c: Deoxyguanosine:orthophosphate ribosyltransferase | Phosphate + Deoxyguanosine <=> Guanine + deoxyribose-1-phosphate | cytosol | 2.4.2.1, 2.4.2.4 | 1423778_._4_._peg_._108 | -
rxn01859_c: Deoxyadenosine:orthophosphate ribosyltransferase | Phosphate + Deoxyadenosine <=> Adenine + deoxyribose-1-phosphate | cytosol | 2.4.2.1 | 1423778_._4_._peg_._108 | -
rxn00926_c: Adenine aminohydrolase | H2O + H+ + Adenine => NH3 + HYXN | cytosol | 3.5.4.2 | 1423778_._4_._peg_._755 | -
rxn01985_c: Deoxyinosine:orthophosphate ribosyltransferase | Phosphate + Deoxyinosine <=> HYXN + deoxyribose-1-phosphate | cytosol | 2.4.2.1, 2.4.2.4 | 1423778_._4_._peg_._108 | -
rxn00139_c: AMP:diphosphate phospho-D-ribosyltransferase | PRPP + Adenine => PPi + AMP + H+ | cytosol | 2.4.2.7, 2.4.2.8 | 1423778_._4_._peg_._1500 | -
rxn01138_c: Adenosine:phosphate alpha-D-ribosyltransferase | Phosphate + Adenosine <=> Adenine + Ribose 1-phosphate | cytosol | 2.4.2.1 | 1423778_._4_._peg_._108 | -
rxn06205_c: urate-3-ribonucleoside:phosphate D-ribosyltransferase | Phosphate + Urate-3-ribonucleoside <=> Urate + Ribose 1-phosphate | cytosol | 2.4.2.16 | 1423778_._4_._peg_._106 | -
rxn01649_c: Xanthosine:orthophosphate ribosyltransferase | Phosphate + Xanthosine <=> XAN + Ribose 1-phosphate | cytosol | 2.4.2.-, 2.4.2.1 | 1423778_._4_._peg_._108 | -
rxn01544_c: XMP:pyrophosphate phosphoribosyltransferase | PRPP + XAN => PPi + H+ + XMP | cytosol | 2.4.2.22, 2.4.2.8 | 1423778_._4_._peg_._35 or 1423778_._4_._peg_._805 | -
rxn00242_c: guanosine-3',5'-bis(diphosphate) 3'-diphosphohydrolase | H2O + Guanosine 3',5'-bis(diphosphate) => PPi + GDP | cytosol | 3.1.7.2 | 1423778_._4_._peg_._1622 | -
rxn00097_c: ATP:AMP phosphotransferase | ATP + AMP + H+ <=> 2 ADP | cytosol | 2.7.4.3 | 1423778_._4_._peg_._825 | -
rxn05234_c: 2'-Deoxyguanosine 5'-triphosphate:oxydized-thioredoxin 2'-oxidoreductase | GTP + trdrd => H2O + dGTP + trdox | cytosol | 1.17.4.2 | 1423778_._4_._peg_._697 | -
rxn01353_c: ATP:dGDP phosphotransferase | ATP + dGDP <=> ADP + dGTP | cytosol | 2.7.4.6 | 1423778_._4_._peg_._113 | -
rxn01444_c: ATP:deoxyguanosine 5'-phosphotransferase | ATP + Deoxyguanosine <=> ADP + H+ + dGMP | cytosol | 2.7.1.113 | ((1423778_._4_._peg_._662 or 1423778_._4_._peg_._860) and (1423778_._4_._peg_._662 or 1423778_._4_._peg_._860)) or (1423778_._4_._peg_._662 or 1423778_._4_._peg_._860) | -
rxn01509_c: ATP:(d)GMP phosphotransferase | ATP + H+ + dGMP <=> ADP + dGDP | cytosol | 2.7.4.12, 2.7.4.8 | (1423778_._4_._peg_._1755 or 1423778_._4_._peg_._941) or (1423778_._4_._peg_._1755 or 1423778_._4_._peg_._941) | -
rxn00790_c: 5-phosphoribosylamine:diphosphate phospho-alpha-D-ribosyltransferase (glutamate-amidating) | H2O + L-Glutamine + PRPP => PPi + L-Glutamate + H+ + 5-Phosphoribosylamine | cytosol | 2.4.2.14 | 1423778_._4_._peg_._1032 | -
rxn02895_c: 5-Phospho-D-ribosylamine:glycine ligase (ADP-forming) | ATP + Glycine + 5-Phosphoribosylamine => ADP + Phosphate + H+ + GAR | cytosol | 6.3.4.13 | 1423778_._4_._peg_._1028 | -
rxn00237_c: ATP:GDP phosphotransferase | ATP + GDP <=> ADP + GTP | cytosol | 2.7.4.6 | 1423778_._4_._peg_._113 | -
rxn03147_c: 1-(5-Phosphoribosyl)-5-amino-4-carboxyimidazole:L-aspartate ligase (ADP-forming) | ATP + L-Aspartate + 5'-Phosphoribosyl-4-carboxy-5-aminoimidazole => ADP + Phosphate + H+ + SAICAR | cytosol | 6.3.2.6 | 1423778_._4_._peg_._1036 or 1423778_._4_._peg_._1031 | -
rxn00515_c: ATP:IDP phosphotransferase | ATP + IDP <=> ADP + ITP | cytosol | 2.7.4.6 | 1423778_._4_._peg_._113 | -
rxn00775_c: ADPribose ribophosphohydrolase | H2O + ADPribose => AMP + 2 H+ + ribose-5-phosphate | cytosol | 3.6.1.-, 3.6.1.13, 3.6.1.21 | 1423778_._4_._peg_._1443 | -
rxn01508_c: ATP:deoxyadenosine 5'-phosphotransferase | ATP + Deoxyadenosine <=> ADP + H+ + dAMP | cytosol | 2.7.1.76 | (1423778_._4_._peg_._662 or 1423778_._4_._peg_._860) and (1423778_._4_._peg_._662 or 1423778_._4_._peg_._860) | -
rxn01127_c: ATP:dAMP phosphotransferase | ATP + H+ + dAMP <=> ADP + dADP | cytosol | 2.7.4.11, 2.7.4.3 | 1423778_._4_._peg_._825 | -
rxn00839_c: ATP:dADP phosphotransferase | ATP + dADP <=> ADP + dATP | cytosol | 2.7.4.6 | 1423778_._4_._peg_._113 | -
rxn05231_c: 2'-Deoxyadenosine 5'-diphosphate:oxidized-thioredoxin 2'-oxidoreductase | ADP + trdrd => H2O + dADP + trdox | cytosol | 1.17.4.1 | 1423778_._4_._peg_._1448 and 1423778_._4_._peg_._285 and 1423778_._4_._peg_._286 | -
rxn00303_c: ATP:GTP 3'-diphosphotransferase | ATP + GTP <=> AMP + 2 H+ + Guanosine 5'-triphosphate,3'-diphosphate | cytosol | 2.7.6.5 | 1423778_._4_._peg_._1622 or (1423778_._4_._peg_._1133 or 1423778_._4_._peg_._1414) | -
rxn00134_c: ATP:adenosine 5'-phosphotransferase | ATP + Adenosine <=> ADP + AMP + H+ | cytosol | 2.7.1.20, 2.7.1.74 | 1423778_._4_._peg_._580 | -
rxn05233_c: 2'-Deoxyguanosine 5'-diphosphate:oxidized-thioredoxin 2'-oxidoreductase | GDP + trdrd => H2O + dGDP + trdox | cytosol | 1.17.4.1 | 1423778_._4_._peg_._1448 and 1423778_._4_._peg_._285 and 1423778_._4_._peg_._286 | -
rxn00114_c: ATP:carbamate phosphotransferase | ATP + CO2 + NH3 <=> ADP + 2 H+ + Carbamoylphosphate | cytosol | 2.7.2.2 | 1423778_._4_._peg_._1209 | -
rxn04453_c: 5-Hydroxyisourate amidohydrolase | H2O + 5-Hydroxyisourate => H+ + 5-Hydroxy-2-oxo-4-ureido-2,5-dihydro-1H-imidazole-5-carboxylate | cytosol | 3.5.2.17 | 1423778_._4_._peg_._200 | -
rxn04457_c: rxn04457 | 5-Hydroxy-2-oxo-4-ureido-2,5-dihydro-1H-imidazole-5-carboxylate => CO2 + (R)-Allantoin | cytosol | - | - | -
rxn05232_c: 2'-Deoxyadenosine 5'-triphosphate:oxydized-thioredoxin 2'-oxidoreductase | ATP + trdrd => H2O + dATP + trdox | cytosol | 1.17.4.2 | 1423778_._4_._peg_._697 | -